# Propanoate metabolism - Blautia producta
KEGG pathway bpro00640
Organism: Blautia producta (Prokaryotes > Bacteria > Clostridia > Blautia)
The steps and any description are KEGG's general ones. This genome's genes are matched to them by orthology.
Class: Metabolism > Carbohydrate metabolism

Reactions:
* Propanoyl-CoA <=> Propenoyl-CoA. Electron-transferring flavoprotein + Propanoyl-CoA <=> Reduced electron-transferring flavoprotein + Propenoyl-CoA (R04432, EC 1.3.8.1). Catalysed by butyryl-CoA dehydrogenase: bcd (PMF13cell1_01498).
* 3-Oxopropanoate => Acetyl-CoA. 3-Oxopropanoate + CoA + NAD+ <=> Acetyl-CoA + CO2 + NADH + H+ (R00705, EC 1.2.1.18, 1.2.1.27). Catalysed by malonate-semialdehyde dehydrogenase (acetylating) / methylmalonate-semialdehyde dehydrogenase: iolA (PMF13cell1_02823).
* 3-Oxopropanoate => Acetyl-CoA. 3-Oxopropanoate + CoA + NADP+ <=> Acetyl-CoA + CO2 + NADPH + H+ (R00706, EC 1.2.1.18). Catalysed by malonate-semialdehyde dehydrogenase (acetylating) / methylmalonate-semialdehyde dehydrogenase: iolA.
* Oxaloacetate + Propanoyl-CoA <=> 2-Methylcitrate. 2-Methylcitrate + CoA <=> Propanoyl-CoA + Oxaloacetate + H2O (R00931, EC 2.3.3.5). Catalysed by 2-methylcitrate synthase: gltA_2 (PMF13cell1_04869).
* Propanoate <=> Propanoyl-CoA. ATP + Propanoate + CoA <=> ADP + Orthophosphate + Propanoyl-CoA (R00920, EC 6.2.1.13). Catalysed by acetate---CoA ligase (ADP-forming): PMF13cell1_02652.
* Propanoyl-CoA => 2-Oxobutanoate. 2 Oxidized ferredoxin + 2-Oxobutanoate + CoA <=> 2 Reduced ferredoxin + Propanoyl-CoA + CO2 + 2 H+ (R01199, EC 1.2.7.1). Catalysed by pyruvate ferredoxin oxidoreductase alpha subunit: porA (PMF13cell1_02032); pyruvate ferredoxin oxidoreductase gamma subunit: porC_1 (PMF13cell1_02031).
* Propanoyl phosphate <=> Propanoyl-CoA. Propanoyl-CoA + Orthophosphate <=> Propanoyl phosphate + CoA (R00921, EC 2.3.1.8). Catalysed by putative phosphotransacetylase: pduL_1 (PMF13cell1_01195), pduL_2 (PMF13cell1_04113).
* 2-Oxobutanoate <=> Propanoyl-CoA. 2-Oxobutanoate + CoA <=> Propanoyl-CoA + Formate (R06987, EC 2.3.1.54). Catalysed by formate C-acetyltransferase: pflB_1 (PMF13cell1_03518), pflB_2 (PMF13cell1_03525).
* Propanoate <=> Propanoyl phosphate. ATP + Propanoate <=> ADP + Propanoyl phosphate (R01353, EC 2.7.2.1). Catalysed by acetate kinase: ackA (PMF13cell1_04369).
* Acetyl-CoA => Malonyl-CoA. ATP + Acetyl-CoA + HCO3- <=> ADP + Orthophosphate + Malonyl-CoA (R00742, EC 6.4.1.2). Catalysed by acetyl-CoA carboxylase, biotin carboxylase subunit: accC (PMF13cell1_04752); acetyl-CoA carboxylase biotin carboxyl carrier protein: accB (PMF13cell1_04754).
* (S)-Methylmalonate semialdehyde => Propanoyl-CoA. (S)-Methylmalonate semialdehyde + CoA + NAD+ <=> Propanoyl-CoA + CO2 + NADH + H+ (R00935, EC 1.2.1.27). Catalysed by malonate-semialdehyde dehydrogenase (acetylating) / methylmalonate-semialdehyde dehydrogenase: iolA.
* 2-Hydroxybutanoic acid <=> 2-Oxobutanoate. 2-Hydroxybutanoic acid + NAD+ <=> 2-Oxobutanoate + NADH + H+ (R01000, EC 1.1.1.27). Catalysed by L-lactate dehydrogenase: ldhP (PMF13cell1_01669).
* Glycerone phosphate => Methylglyoxal. Glycerone phosphate <=> Methylglyoxal + Orthophosphate (R01016, EC 4.2.3.3). Catalysed by methylglyoxal synthase: mgsA_1 (PMF13cell1_03129), mgsA_2 (PMF13cell1_03843), mgsA_3 (PMF13cell1_04151).
* (S)-Lactaldehyde <=> Methylglyoxal. (S)-Lactaldehyde + NADP+ <=> Methylglyoxal + NADPH + H+ (R02260, EC 1.1.1.283). Catalysed by methylglyoxal/glyoxal reductase: yvgN (PMF13cell1_04292).
